AGORA 1.03 Streptococcus vestibularis F0396, a genome-scale metabolic model of Streptococcus vestibularis F0396: subsystems with one or two reactions

Benzoate degradation
1. 4-oxalocrotonate tautomerase (2HMCOXT)
   2-Hydroxymuconate ⇌ 4-Oxalocrotonate  (cytosol)
   Genes: g.3655.peg.1953

beta-Alanine metabolism
1. Aminobutyraldehyde Dehydrogenase (ABUTD), EC 1.2.1.-, 1.2.1.19, 1.2.1.3
   4-Aminobutanal + Water + Nicotinamide adenine dinucleotide → 4-Aminobutanoate + 2 proton + Nicotinamide adenine dinucleotide - reduced  (cytosol)
   Genes: g.3655.peg.159

Fatty acid oxidation
1. Acetyl Coenzyme A Acp Transacylase (ACOATA), EC 2.3.1.-, 2.3.1.179, 2.3.1.180
   acyl carrier protein + Acetyl-CoA ⇌ Acetyl-ACP + Coenzyme A  (cytosol)
   Genes: g.3655.peg.384 and g.3655.peg.813
2. Malonyl Coenzyme A-Acp Transacylase (MCOATA), EC 2.3.1.-, 2.3.1.0, 2.3.1.39
   acyl carrier protein + Malonyl-CoA ⇌ Coenzyme A + Malonyl-[acyl-carrier protein]  (cytosol)
   Genes: g.3655.peg.369

Ascorbate and aldarate metabolism
1. L-ascorbate 6-phosphate lactonase (ASCBPL), EC 3.1.1, 3.1.1.-
   L-ascorbate-6-phosphate + Water → 3-keto-L-gulonate-6-phosphate + proton  (cytosol)
   Genes: g.3655.peg.979
2. galactarate dehydratase (GALCTD), EC 4.2.1.42
   D-Galactarate → 5-Dehydro-4-deoxy-D-glucarate + Water  (cytosol)
   Genes: g.3655.peg.1928

Biotin metabolism
1. biotin-carboxyl-carrier-protein:carbon-dioxide ligase (ADP-forming) (BTNCLi)
   Holocarboxylase (biotin covalent bound to Lys residue of apoC) + ATP + Bicarbonate → ADP + Carboxybiotin-carboxyl-carrier protein + proton + hydrogenphosphate  (cytosol)
   Genes: g.3655.peg.1317 and g.3655.peg.318 and unknown gene and g.3655.peg.541

Aminobenzoate degradation
1. Acylamide aminohydrolase (BZAMAH)
   Benzamide + Water → benzoate + Ammonium  (cytosol)
   Genes: g.3655.peg.1419

Heme synthesis
1. Coproporphyrinogen Oxidase (O2 Required) (CPPPGO), EC 1.3.3.3
   Coproporphyrinogen III + 2 proton + O2 → 2 carbon dioxide + 2 Water + Protoporphyrinogen IX  (cytosol)
   Genes: g.3655.peg.1217

Nucleotide sugar metabolism
1. Glucose-1-Phosphate Thymidylyltransferase (G1PTT), EC 2.7.7.24
   dTTP + D-Glucose 1-phosphate + proton → dTDP-glucose(2-) + Diphosphate  (cytosol)
   Genes: g.3655.peg.1800
2. DTDPglucose 4, 6-Dehydratase (TDPGDH), EC 4.2.1.46
   dTDP-glucose(2-) → dTDP-4-dehydro-6-deoxy-alpha-D-glucose(2-) + Water  (cytosol)
   Genes: g.3655.peg.1928

tRNA Charging
1. Glutamyl-tRNA synthetase (GLUTRS), EC 6.1.1, 6.1.1.17, 6.1.1.24
   ATP + L-glutamate(1-) + tRNA (Glu) → AMP + L-Glutamyl-tRNA(Glu) + Diphosphate  (cytosol)
   Genes: g.3655.peg.625

Glyoxylate and dicarboxylate metabolism
1. Glycerate Kinase (GLYCK2), EC 2.7.1.165, 2.7.1.31
   ATP + D-glycerate → D-Glycerate 2-phosphate + ADP + proton  (cytosol)
   Genes: g.3655.peg.368
2. Phosphoglycolate Phosphatase (PGLYCP), EC 3.1.3.18
   2-phosphonatoglycolate(3-) + Water → glycolate + hydrogenphosphate  (cytosol)
   Genes: g.3655.peg.1109

Tetrahydrobiopterin metabolism
1. GTP Cyclohydrolase I (GTPCI), EC 3.5.4.16
   GTP + Water → 7,8-dihydroneopterin 3-triphosphate(4-) + Formate + proton  (cytosol)
   Genes: 904306.3.peg.973

Miscellaneous
1. NADH peroxidase (H202D)
   Hydrogen peroxide + proton + Nicotinamide adenine dinucleotide - reduced ⇌ 2 Water + Nicotinamide adenine dinucleotide  (cytosol)
   Genes: g.3655.peg.972 or g.3655.peg.972
2. Carboxylic Acid Dissociation (H2CO3D)
   carbon dioxide + Water ⇌ proton + Bicarbonate  (cytosol)
   Genes: g.3655.peg.1738 or g.3655.peg.671

Biosynthesis of siderophore group nonribosomal peptides
1. isochorismatase (ICHORT), EC 3.3.2.1
   Water + Isochorismate → 2,3-Dihydro-2,3-dihydroxybenzoate + pyruvate  (cytosol)
   Genes: g.3655.peg.784 or g.3655.peg.1670

Lipopolysaccharide biosynthesis
1. 3-deoxy-manno-octulosonate cytidylyltransferase (KDOCT2), EC 2.7.7.38
   CTP + 3-Deoxy-D-manno-2-octulosonate → CMP-3-deoxy-D-manno-octulosonate + Diphosphate  (cytosol)
   Genes: g.3655.peg.939
2. dTDP-4-dehydrorhamnose reductase, reversible (TDPDRRr)
   dTDP-4-dehydro-6-deoxy-L-mannose(2-) + proton + Nicotinamide adenine dinucleotide phosphate - reduced ⇌ dTDP-L-rhamnose + Nicotinamide adenine dinucleotide phosphate  (cytosol)
   Genes: g.3655.peg.245 or g.3655.peg.245

Oxidative phosphorylation
1. Inorganic Diphosphatase (PPA), EC 3.6.1.1
   Water + Diphosphate → proton + 2 hydrogenphosphate  (cytosol)
   Genes: g.3655.peg.681

Plant polysaccharide degradation
1. raffinose hydrolyzing enzyme (RAFH), EC 3.2.1.26
   Water + Raffinose → D-Fructose + Melibiose  (cytosol)
   Genes: g.3655.peg.1671
2. sucrose hydrolyzing enzyme (SUCR), EC 2.4.1.10, 2.4.1.4, 2.4.1.9
   Water + Sucrose → D-Fructose + D-glucose  (cytosol)
   Genes: g.3655.peg.1940

Vitamin A metabolism
1. Retinol Dehydrogenase (All-Trans) (RDH1), EC 1.1.1.1, 1.1.1.105
   Nicotinamide adenine dinucleotide + All-trans-Retinol ⇌ proton + Nicotinamide adenine dinucleotide - reduced + All-trans-Retinal  (cytosol)
   Genes: g.3655.peg.1230 or g.3655.peg.1035 or g.3655.peg.1796

Lipoate metabolism
1. RE1944 (RE1944C), EC 2.7.7.63, 6.3.1.20
   ATP + Lipoate ⇌ lipoyl-AMP(1-) + Diphosphate  (cytosol)
   Genes: g.3655.peg.1519

Carbon fixation in photosynthetic organisms
1. Sedoheptulose 1,7-bisphosphate 1-phosphohydrolase (S17BPH)
   Water + Sedoheptulose 1,7-bisphosphate → hydrogenphosphate + Sedoheptulose 7-phosphate  (cytosol)
   Genes: g.3655.peg.1914

Selenoamino acid metabolism
1. Se-Adenosylselenohomocysteine Hydrolase (SEAHCYSHYD), EC 3.3.1.1
   Water + Se-Adenosylselenohomocysteine → Adenosine + Selenohomocysteine  (cytosol)
   Genes: g.3655.peg.1670 or g.3655.peg.784

ROS detoxification
1. Superoxide Dismutase (SPODM), EC 1.15.1.1
   2 proton + 2 superoxide → Hydrogen peroxide + O2  (cytosol)
   Genes: g.3655.peg.275
2. hydrogen peroxide reductase (thioredoxin) (THIORDXi), EC 1.11.1.15, 1.11.1.16
   Hydrogen peroxide + Reduced thioredoxin → 2 Water + Oxidized thioredoxin  (cytosol)
   Genes: g.3655.peg.1784

Others
1. Peptide-methionine thioredoxin-disulfide S-oxidoreductase (TRDOXOX)
   Water + Peptide-L-methionine + Oxidized thioredoxin ⇌ Peptide-L-methionine (R)-S-oxide + Reduced thioredoxin  (cytosol)
   Genes: g.3655.peg.720

Sulfur metabolism
1. Thioredoxin reductase (EC 1.8.1.9) (TRDRr)
   proton + Nicotinamide adenine dinucleotide phosphate - reduced + Oxidized thioredoxin ⇌ Nicotinamide adenine dinucleotide phosphate + Reduced thioredoxin  (cytosol)
   Genes: g.3655.peg.1967 or g.3655.peg.782
2. Thiosulfate thiol sulfurtransferase (TSULST)
   2 Reduced glutathione + thiosulfate(2-) ⇌ Oxidized glutathione + Hydrogen sulfide + Sulfite  (cytosol)
   Genes: g.3655.peg.223

CoA catabolism
1. ATP:Pantothenate 4-Phosphotransferase (r0679), EC 2.7.1.33
   N-[(R)-pantothenoyl]-L-cysteinate + ATP ⇌ N-((R)-4-Phosphopantothenoyl)-L-cysteine + ADP + proton  (cytosol)
   Genes: g.3655.peg.618

Bile acid synthesis
1. Alcohol Dehydrogenase Bile Acid Biosynthesis (r0739)
   Nicotinamide adenine dinucleotide + 5beta-cholestane-3alpha,7alpha,26-triol ⇌ proton + Nicotinamide adenine dinucleotide - reduced + 3alpha,7alpha-dihydroxy-5beta-cholestan-26-al  (cytosol)
   Genes: g.3655.peg.1035 or g.3655.peg.1796 or g.3655.peg.1230